De Novo Triacylglycerol Biosynthesis TG(8:0/a-15:0/i-14:0) (SMP0102925, PW103965)

Organism: Mus musculus
Category: Metabolic
Propagated by homology from PW038323

Description
A triglyceride (TG, triacylglycerol, TAG, or triacylglyceride) is an ester derived from glycerol and three fatty acids. Triglycerides are the main constituents of body fat in humans and other animals, as well as vegetable fat. They are also present in the blood to enable the bidirectional transference of adipose fat and blood glucose from the liver, and are a major component of human skin oils (Wikipedia). De novo biosynthesis of triglycerides is also known as the phosphatidic acid pathway, and it is mainly associated with the liver and adipose tissue. All membrane-localized enzymes are coloured dark green in the image. First, dihydroxyacetone phosphate (or glycerone phosphate) from glycolysis is used by the cytosolic enzyme glycerol-3-phosphate dehydrogenase [NAD(+)] to synthesize sn-glycerol 3-phosphate. Second, the mitochondrial outer membrane enzyme glycerol-3-phosphate acyltransferase esterifies an acyl-group to the sn-1 position of sn-glycerol 3-phosphate to form 1-acyl-sn-glycerol 3-phosphate (lysophosphatidic acid or LPA). The next three steps are localized to the endoplasmic reticulum membrane. The enzyme 1-acyl-sn-glycerol-3-phosphate acyltransferase converts LPA into phosphatidic acid (1,2-diacyl-sn-glycerol 3-phosphate) by esterifying an acyl-group to the sn-2 position of the glycerol backbone. Next, magnesium-dependent phosphatidate phosphatase catalyzes the conversion of phosphatidic acid into diacylglycerol. Last, the enzyme diacylglycerol O-acyltransferase synthesizes triacylglycerol from diacylglycerol and a fatty acyl-CoA.

Reactions
1. NADH + Dihydroxyacetone phosphate + Hydrogen Ion => NAD + Glycerol 3-phosphate; catalysed by Glycerol-3-phosphate dehydrogenase [NAD(+)], cytoplasmic (Gpd1)
2. Octanoyl-CoA + Glycerol 3-phosphate => Coenzyme A + LPA(8:0/0:0); catalysed by Glycerol-3-phosphate acyltransferase 1, mitochondrial (Gpam)
3. Transport: LPA(8:0/0:0) [Mitochondrial Outer Membrane] => LPA(8:0/0:0) [Endoplasmic Reticulum Membrane]
4. LPA(8:0/0:0) + Anteisopentadecanoyl-CoA => Coenzyme A + PA(8:0/a-15:0); catalysed by 1-acyl-sn-glycerol-3-phosphate acyltransferase beta (Agpat2)
5. Water + PA(8:0/a-15:0) => DG(8:0/a-15:0/0:0) + Phosphate; catalysed by Phosphatidate phosphatase LPIN1 (Lpin1)
6. DG(8:0/a-15:0/0:0) + Isotetradecanoyl-CoA => Coenzyme A + TG(8:0/a-15:0/i-14:0); catalysed by Diacylglycerol O-acyltransferase 1 (Dgat1)

Linked pathways
Glycolysis via Dihydroxyacetone phosphate

Proteins
Diacylglycerol O-acyltransferase 1 (Dgat1, Q9Z2A7); Glycerol-3-phosphate acyltransferase 1, mitochondrial (Gpam, Q61586); Phosphatidate phosphatase LPIN1 (Lpin1, Q91ZP3); 1-acyl-sn-glycerol-3-phosphate acyltransferase beta (Agpat2, Q8K3K7); Glycerol-3-phosphate dehydrogenase [NAD(+)], cytoplasmic (Gpd1, P13707)

Metabolites
Anteisopentadecanoyl-CoA; Coenzyme A; DG(8:0/a-15:0/0:0); Dihydroxyacetone phosphate; Glycerol 3-phosphate; Hydrogen Ion; Isotetradecanoyl-CoA; LPA(8:0/0:0); NAD; NADH; Octanoyl-CoA; PA(8:0/a-15:0); Phosphate; TG(8:0/a-15:0/i-14:0); Water

References
PMID 8944226